Cardiolipin Biosynthesis CL(i-14:0/16:0/i-18:0/a-21:0) (SMP0687562)

Organism: Rattus norvegicus
Category: Metabolite Pathway / Metabolic
Propagated by homology from SMP0235841

Description:
Cardiolipin (CL) is an important component of the inner mitochondrial membrane where it constitutes about 20% of the total lipid composition. It is essential for the optimal function of numerous enzymes that are involved in mitochondrial energy metabolism (Wikipedia). Cardiolipin biosynthesis occurs mainly in the mitochondria, but there also exists an alternative synthesis route for CDP-diacylglycerol that takes place in the endoplasmic reticulum. This second route may supplement this pathway. All membrane-localized enzymes are coloured dark green in the image. First, dihydroxyacetone phosphate (or glycerone phosphate) from glycolysis is used by the cytosolic enzyme glycerol-3-phosphate dehydrogenase [NAD(+)] to synthesize sn-glycerol 3-phosphate. Second, the mitochondrial outer membrane enzyme glycerol-3-phosphate acyltransferase esterifies an acyl-group to the sn-1 position of sn-glycerol 3-phosphate to form 1-acyl-sn-glycerol 3-phosphate (lysophosphatidic acid or LPA). Third, the enzyme 1-acyl-sn-glycerol-3-phosphate acyltransferase converts LPA into phosphatidic acid (PA or 1,2-diacyl-sn-glycerol 3-phosphate) by esterifying an acyl-group to the sn-2 position of the glycerol backbone. PA is then transferred to the inner mitochondrial membrane to continue cardiolipin synthesis. Fourth, magnesium-dependent phosphatidate cytidylyltransferase catalyzes the conversion of PA into CDP-diacylglycerol. Fifth, CDP-diacylglycerol--glycerol-3-phosphate 3-phosphatidyltransferase synthesizes phosphatidylglycerophosphate (PGP). Sixth, phosphatidylglycerophosphatase and protein-tyrosine phosphatase dephosphorylates PGP to form phosphatidylglycerol (PG). Last, cardiolipin synthase catalyzes the synthesis of cardiolipin by transferring a phosphatidyl group from a second CDP-diacylglycerol to PG. It requires a divalent metal cation cofactor.

References:
PMID 15057822, PMID 22673903, PMID 15489334, PMID 15632090